Tryptophan metabolism in Homo sapiens
Subsystem of m2GEM (ssbio/Alveolar-Macrophage), a genome-scale metabolic model of Homo sapiens. It holds 7 reactions and 16 genes.

1. (S)-3-hydroxybutanoyl-CoA hydro-lyase, EC 4.2.1.17
   crotonyl-CoA + H2O → (S)-3-hydroxybutyryl-CoA  (mitochondria)
   Genes: HADHA and EHHADH and ECHS1
   Evidence: PMID 1735445, 8012501, 8188243, 13295248

2. (S)-3-Hydroxybutanoyl-CoA:NAD+ oxidoreductase, EC 1.1.1.35, 1.1.1.211
   (S)-3-hydroxybutyryl-CoA + NAD+ → acetoacetyl-CoA + H+ + NADH  (mitochondria)
   Genes: HSD17B10 and HADHA and HADH
   Evidence: PMID 10231530, 10329704, 1651711, 1735445, 6773478, 7150615, 8188243, 8687463, 9553139

3. acetyl-CoA:acetyl-CoA C-acetyltransferase, EC 2.3.1.9
   acetoacetyl-CoA + CoA ⇌ 2 acetyl-CoA  (mitochondria)
   Genes: ACAT1
   Evidence: PMID 10064897, 10806397, 1121274, 11330060, 15733928, 1679347, 16927236, 17236799, 1735445, 1979337, 3194209, 6131897, 6378901, 7911016, 8241273, 3709573

4. MAR08091, EC 4.1.1.28
   3-hydroxy-L-kynurenine + H+ → 3-hydroxykynurenamine + CO2  (cytosol)
   Genes: DDC

5. 3-Hydroxykynurenamine:oxygen oxidoreductase(deaminating)(flavin-containing), EC 1.4.3.4
   3-hydroxykynurenamine + O2 → 4,8-dihydroxyquinoline + H+ + H2O2 + NH3  (cytosol)
   Genes: MAOB or MAOA

6. Indole-3-acetaldehyde:NAD+ oxidoreductase, EC 1.2.1.4, 1.2.1.5
   H2O + indole-3-acetaldehyde + NAD+ → 2 H+ + indoleacetate + NADH  (mitochondria)
   Genes: ALDH2 or ALDH1B1 or ALDH7A1

7. MAR08566, EC 1.14.14.1
   H+ + melatonin + NADPH + O2 → 6-hydroxymelatonin + H2O + NADP+  (cytosol)
   Genes: CYP1B1 or CYP1A1 or CYP1A2 or CYP2C19

Genes: HADHA, EHHADH, ECHS1, HSD17B10, HADH, ACAT1, DDC, MAOB, MAOA, ALDH2, ALDH1B1, ALDH7A1, CYP1B1, CYP1A1, CYP1A2, CYP2C19